One subsystem of SRR9221912.asm1 (Gibbons-Lab/2021_microbiome_course_data), a genome-scale metabolic model of an organism or community that the file does not name: 23 reactions and 24 genes.
The model file names no subsystems; reactions are grouped by the subsystem or pathway that their identifiers have in BiGG, VMH, KEGG or MetaCyc, so a group may be only a fragment of its pathway.

reaction | equation | compartment | EC | gene rule | PMID
Enolase | D-Glycerate 2-phosphate <=> H2O + Phosphoenolpyruvate | cytosol | 4.2.1.11 | k141_17_111 | -
Pyruvate kinase | ADP + H+ + Phosphoenolpyruvate => ATP + Pyruvate | cytosol | 2.7.1.40 | k141_47_126 or k141_47_230 | -
L-lactate dehydrogenase | L-Lactate + Nicotinamide adenine dinucleotide <=> H+ + Nicotinamide adenine dinucleotide - reduced + Pyruvate | cytosol | 1.1.1.27 | k141_24_5 or k141_49_159 | -
Pyruvate dehydrogenase | Coenzyme A + Nicotinamide adenine dinucleotide + Pyruvate => Acetyl-CoA + CO2 + Nicotinamide adenine dinucleotide - reduced | cytosol | 1.2.1.51, 1.2.4.1, 1.8.1.4, 2.3.1.12 | k141_49_54 or (k141_49_54 and k141_49_99) | -
Pyruvate-ferredoxin oxidoreductase | Coenzyme A + 2 Oxidized ferredoxin + Pyruvate => Acetyl-CoA + CO2 + 2 Reduced ferredoxin + H+ | cytosol | 1.2.7.1, 1.2.7.11 | k141_28_256 or (k141_28_115 and k141_28_117 and k141_28_256) | -
Phosphoenolpyruvate synthase | ATP + H2O + Pyruvate => AMP + 2 H+ + Phosphoenolpyruvate + Phosphate | cytosol | 2.7.9.2 | k141_17_55 | -
Glucose-1-phosphatase | D-Glucose 1-phosphate + H2O => D-Glucose + Phosphate | cytosol | 3.1.3.10 | k141_15_73 or k141_47_499 | -
Glucose 6 phosphate isomerase | Beta D glucose 6 phosphate <=> D-Fructose 6-phosphate | cytosol | 5.3.1.9 | - | -
Fructose 6-phosphate aldolase | D-Fructose 6-phosphate <=> Dihydroxyacetone + Glyceraldehyde 3-phosphate | cytosol | 4.1.2 | k141_12_63 | -
Fructose-bisphosphate aldolase | D-Fructose 1,6-bisphosphate <=> Dihydroxyacetone phosphate + Glyceraldehyde 3-phosphate | cytosol | 4.1.2.13 | k141_40_8 | -
Triose-phosphate isomerase | Dihydroxyacetone phosphate <=> Glyceraldehyde 3-phosphate | cytosol | 5.3.1.1 | k141_17_113 | -
Glyceraldehyde-3-phosphate dehydrogenase | Glyceraldehyde 3-phosphate + Nicotinamide adenine dinucleotide + Phosphate <=> 3-Phospho-D-glyceroyl phosphate + H+ + Nicotinamide adenine dinucleotide - reduced | cytosol | 1.2.1.12, 1.2.1.59 | k141_17_114 | -
Glyceraldehyde-3-phosphate dehydrogenase (NAD(P)+) (phosphorylating) | 3-Phospho-D-glyceroyl phosphate + H+ + Nicotinamide adenine dinucleotide phosphate - reduced => Glyceraldehyde 3-phosphate + Nicotinamide adenine dinucleotide phosphate + Phosphate | cytosol | 1.2.1.13, 1.2.1.59 | k141_17_114 | -
Phosphoglycerate kinase | 3-Phospho-D-glycerate + ATP <=> 3-Phospho-D-glyceroyl phosphate + ADP | cytosol | 2.7.2.3 | k141_17_113 | -
Phosphofructokinase | ATP + D-Fructose 6-phosphate => ADP + D-Fructose 1,6-bisphosphate + H+ | cytosol | 2.7.1.11 | k141_25_139 | -
Fructose-bisphosphatase | D-Fructose 1,6-bisphosphate + H2O => D-Fructose 6-phosphate + Phosphate | cytosol | 3.1.3.11 | k141_15_73 or k141_28_331 | -
Glucose-6-phosphate isomerase | D-Glucose 6-phosphate <=> D-Fructose 6-phosphate | cytosol | 5.3.1.9 | - | -
Glucose-6-phosphateisomerase,glycosome | Alpha-D-glucose 6 phosphate <=> D-Fructose 6-phosphate | cytosol | - | - | -
Glucose-6-phosphate phosphatase | D-Glucose 6-phosphate + H2O => D-Glucose + Phosphate | cytosol | 3.1.3.58, 3.1.3.9 | k141_44_14 or k141_47_499 | -
Glycine-cleavage complex | Dihydrolipolprotein H2S2X + Nicotinamide adenine dinucleotide => H+ + Lipoylprotein S2X + Nicotinamide adenine dinucleotide - reduced | cytosol | 1.8.1.4 | k141_49_54 | -
Glucose-1-phosphate adenylyltransferase | ATP + D-Glucose 1-phosphate + H+ => ADPglucose + Diphosphate | cytosol | 2.7.7.27 | k141_36_22 | -
Phosphoglucomutase | D-Glucose 1-phosphate <=> Alpha-D-glucose 6 phosphate | cytosol | 5.4.2.2, 5.4.2.5 | k141_36_23 | -
Phosphoglycerate mutase | D-Glycerate 2-phosphate <=> 3-Phospho-D-glycerate | cytosol | 5.4.2.1, 5.4.2.11, 5.4.2.12 | k141_17_112 or k141_47_546 | -

Genes: k141_17_111, k141_12_63, k141_40_8, k141_15_73, k141_28_331, k141_47_499, k141_44_14, k141_17_114, k141_49_54, k141_36_22, k141_24_5, k141_49_159, k141_49_99, k141_25_139, k141_36_23, k141_17_113, k141_17_112, k141_47_546, k141_28_256, k141_28_115, k141_28_117, k141_17_55, k141_47_126, k141_47_230

Subsystem: Glycolysis / Gluconeogenesis